Valine, leucine and isoleucine degradation in Gardnerella vaginalis ATCC 14019
Subsystem of EMBL GEMs Gardnerella vaginalis ATCC 14019, a genome-scale metabolic model of Gardnerella vaginalis ATCC 14019. It holds 3 reactions and 1 gene.
The model file names no subsystems; reactions are grouped by the subsystem or pathway that their identifiers have in BiGG, VMH, KEGG or MetaCyc, so a group may be only a fragment of its pathway.

1. 2 Methylprop 2 enoyl CoA  2 Methylbut 2 enoyl CoA, EC 4.2.1.17
   H2O + Trans-2-Methylbut-2-enoyl-CoA <-> (S)-3-Hydroxy-2-methylbutyryl-CoA  (cytosol)

2. 3 hydroxyacyl CoA dehydrogenase  2 Methylacetoacetyl CoA, EC 1.1.1.35
   Nicotinamide adenine dinucleotide + (S)-3-Hydroxy-2-methylbutyryl-CoA <-> H+ + Nicotinamide adenine dinucleotide - reduced + 2-Methyl-3-acetoacetyl-CoA  (cytosol)

3. 2-Methylacetyl-CoA thiolase, EC 2.3.1.9
   Coenzyme A + 2-Methyl-3-acetoacetyl-CoA -> Acetyl-CoA + Propanoyl-CoA  (cytosol)
   Genes: YP_003986212.1